Path2Models BMID000000141684: Reactions with no subsystem (part 6 of 6)
Organism: Agrobacterium vitis (strain S4 / ATCC BAA-846)
849 reactions and 753 genes.

714. MNXR23025_i, EC 3.2.1.21
   H2O + cis-beta-D-glucosyl-2-hydroxycinnamate <-> beta-D-glucose + cis-2-coumarate  (intracellular)
   Genes: MetaCyc_GH2Y_3385_MONOMER or MetaCyc_GH2Y_95_MONOMER or MetaCyc_GH2Y_2864_MONOMER

715. MNXR63103_i, EC 3.2.1.21
   H2O + linustatin <-> beta-D-glucose + linamarin  (intracellular)
   Genes: MetaCyc_GH2Y_3385_MONOMER or MetaCyc_GH2Y_95_MONOMER or MetaCyc_GH2Y_2864_MONOMER

716. cellobiose glucohydrolase (MNXR10073_i), EC 3.2.1.108, 3.2.1.21, 3.2.1.74
   2 beta-D-glucose <-> beta-cellobiose + H2O  (intracellular)
   Genes: MetaCyc_GH2Y_3385_MONOMER or MetaCyc_GH2Y_95_MONOMER or MetaCyc_GH2Y_2864_MONOMER
   KEGG R06092

717. MNXR63104_i, EC 3.2.1.21
   H2O + neolinustatin <-> beta-D-glucose + lotaustralin  (intracellular)
   Genes: MetaCyc_GH2Y_3385_MONOMER or MetaCyc_GH2Y_95_MONOMER or MetaCyc_GH2Y_2864_MONOMER

718. MNXR49061_i, EC 3.2.1.21
   beta-D-glucose + a non glucosylated glucose acceptor <-> beta-D-glucoside + H2O  (intracellular)
   Genes: MetaCyc_GH2Y_3385_MONOMER or MetaCyc_GH2Y_95_MONOMER or MetaCyc_GH2Y_2864_MONOMER

719. MNXR21524_i, EC 3.2.1.22
   stachyose + H2O <-> alpha-D-galactose + raffinose  (intracellular)
   Genes: MetaCyc_GH2Y_3405_MONOMER or MetaCyc_GH2Y_3410_MONOMER or MetaCyc_GH2Y_3928_MONOMER

720. MNXR6513_i, EC 3.2.1.-, 3.2.1.22
   H2O + raffinose <-> sucrose + alpha-D-galactose  (intracellular)
   Genes: MetaCyc_GH2Y_3405_MONOMER or MetaCyc_GH2Y_3410_MONOMER or MetaCyc_GH2Y_3928_MONOMER

721. MNXR20373_i, EC 2.7.1.6
   H(+) + alpha-D-galactose 1-phosphate(2-) + ADP <-> ATP + alpha-D-galactose  (intracellular)

722. MNXR8754_i, EC 5.1.3.3, 5.1.3.-
   beta-D-galactose <-> alpha-D-galactose  (intracellular)
   Genes: MetaCyc_GH2Y_2459_MONOMER or MetaCyc_GH2Y_3195_MONOMER

723. MNXR22116_i, EC 3.2.1.23
   H2O + XXLG xyloglucan oligosaccharide <-> beta-D-galactose + XXXG xyloglucan oligosaccharide  (intracellular)
   Genes: MetaCyc_GH2Y_3653_MONOMER or MetaCyc_GH2Y_3930_MONOMER

724. MNXR22117_i, EC 3.2.1.23
   H2O + XLXG xyloglucan oligosaccharide <-> beta-D-galactose + XXXG xyloglucan oligosaccharide  (intracellular)
   Genes: MetaCyc_GH2Y_3653_MONOMER or MetaCyc_GH2Y_3930_MONOMER

725. MNXR22118_i, EC 3.2.1.23
   2 H2O + XLLG xyloglucan oligosaccharide <-> 2 beta-D-galactose + XXXG xyloglucan oligosaccharide  (intracellular)
   Genes: MetaCyc_GH2Y_3653_MONOMER or MetaCyc_GH2Y_3930_MONOMER

726. MNXR61701_i, EC 3.2.1.23
   H2O + a beta-D-galactoside <-> beta-D-galactose + a non galactosylated galactose acceptor  (intracellular)
   Genes: MetaCyc_GH2Y_3653_MONOMER or MetaCyc_GH2Y_3930_MONOMER

727. MNXR62024_i, EC 1.3.8.-
   H(+) + isobutyryl-CoA + FAD <-> H(+) + FADH2 + methylacrylyl-CoA  (intracellular)
   Genes: MetaCyc_GH2Y_755_MONOMER

728. MNXR62029_i, EC 4.2.1.17
   H2O + methylacrylyl-CoA <-> 3-hydroxy-2-methylpropanoyl-CoA(4-)  (intracellular)
   Genes: MetaCyc_GH2Y_4925_MONOMER or MetaCyc_GH2Y_472_MONOMER or MetaCyc_GH2Y_756_MONOMER or MetaCyc_GH2Y_1908_MONOMER

729. 3-Hydroxy-2-methylpropanoyl-CoA hydrolase (MNXR5724_i), EC 3.1.2.4
   H(+) + CoA + 3-hydroxy-2-isobutyrate <-> 3-hydroxy-2-methylpropanoyl-CoA(4-) + H2O  (intracellular)
   Genes: MetaCyc_GH2Y_4925_MONOMER
   KEGG R03352

730. MNXR21687_i, EC 2.4.2.1
   5'-deoxy-5'-fluoroadenosine + phosphate <-> 5-fluoro-5-deoxy-D-ribose-1-phosphate + adenine  (intracellular)
   Genes: MetaCyc_GH2Y_212_MONOMER

731. MNXR21667_i, EC 2.4.2.1
   5'-chloro-5'-deoxyadenosine + phosphate <-> 5-chloro-5-deoxyribose 1-phosphate + adenine  (intracellular)
   Genes: MetaCyc_GH2Y_212_MONOMER

732. RXN-14029
   a purine 2'-deoxyribonucleoside: + phosphate <-> purine nucleobase + 2-deoxy-alpha-D-ribose 1-phosphate(2-)  (intracellular)
   Genes: MetaCyc_GH2Y_212_MONOMER

733. MNXR37237_i, EC 2.4.2.1
   purine ribonucleoside + phosphate <-> alpha-D-ribose 1-phosphate(2-) + purine nucleobase  (intracellular)
   Genes: MetaCyc_GH2Y_212_MONOMER

734. MNXR63158_i, EC 2.5.1.18
   glutathione + 4-hydroxynon-2-enal <-> 4-hydroxy-2-nonenal-glutathione conjugate  (intracellular)
   Genes: MetaCyc_GH2Y_3574_MONOMER or MetaCyc_GH2Y_3969_MONOMER or MetaCyc_GH2Y_271_MONOMER or MetaCyc_GH2Y_446_MONOMER or MetaCyc_GH2Y_879_MONOMER or MetaCyc_GH2Y_896_MONOMER or MetaCyc_GH2Y_1075_MONOMER or MetaCyc_GH2Y_1182_MONOMER or MetaCyc_GH2Y_1444_MONOMER or MetaCyc_GH2Y_2335_MONOMER or MetaCyc_GH2Y_3269_MONOMER

735. MNXR20437_i, EC 2.5.1.18
   glutathione + RX <-> HX + a glutathione-toxin conjugate  (intracellular)
   Genes: MetaCyc_GH2Y_3574_MONOMER or MetaCyc_GH2Y_3969_MONOMER or MetaCyc_GH2Y_271_MONOMER or MetaCyc_GH2Y_446_MONOMER or MetaCyc_GH2Y_879_MONOMER or MetaCyc_GH2Y_896_MONOMER or MetaCyc_GH2Y_1075_MONOMER or MetaCyc_GH2Y_1182_MONOMER or MetaCyc_GH2Y_1444_MONOMER or MetaCyc_GH2Y_2335_MONOMER or MetaCyc_GH2Y_3269_MONOMER

736. MNXR23659_i, EC 2.3.2.2
   hypoglycin A + glutathione <-> hypoglycin B + L-cysteinylglycine  (intracellular)
   Genes: MetaCyc_GH2Y_4581_MONOMER or MetaCyc_GH2Y_3610_MONOMER or MetaCyc_GH2Y_898_MONOMER or MetaCyc_GH2Y_1574_MONOMER

737. 3'-Phosphoadenylylsulfate:phenol sulfotransferase (MNXR58524_i), EC 2.8.2.1
   phenol + 3'-phosphoadenosine-5'-phosphosulfate <-> aryl sulfate + adenosine 3',5'-bisphosphate  (intracellular)
   Genes: Avi_7152
   KEGG R01242

738. aryl-sulfate sulfohydrolase (MNXR59230_i), EC 3.1.6.1
   H(+) + phenol + sulfate <-> aryl sulfate + H2O  (intracellular)
   Genes: MetaCyc_GH2Y_108_MONOMER
   KEGG R01243

739. 3'-phosphoadenylyl-sulfate:choline sulfotransferase (MNXR8344_i), EC 2.8.2.6
   H(+) + choline sulfate + adenosine 3',5'-bisphosphate <-> 3'-phosphoadenosine-5'-phosphosulfate + choline  (intracellular)
   Genes: Avi_7152
   KEGG R01027

740. Choline sulfate sulfohydrolase (MNXR1156_i), EC 3.1.6.6
   H(+) + sulfate + choline <-> choline sulfate + H2O  (intracellular)
   Genes: MetaCyc_GH2Y_880_MONOMER
   KEGG R01028

741. 3'-Phosphoadenylyl-sulfate:benzenamine N-sulfotransferase (MNXR10696_i), EC 2.8.2.3
   H(+) + adenosine 3',5'-bisphosphate + benzenamine sulfate(1-) <-> 3'-phosphoadenosine-5'-phosphosulfate + aniline  (intracellular)
   Genes: Avi_7152
   KEGG R01861

742. MNXR20334_i
   CoA + an apo aryl-carrier protein + APO-ENTB <-> ENTB-CPLX + a holo aryl-carrier protein + adenosine 3',5'-bisphosphate  (intracellular)
   Genes: MetaCyc_GH2Y_5463_MONOMER or MetaCyc_GH2Y_3985_MONOMER

743. MNXR21150_i
   CoA + VC0771-MONOMER <-> CPLX-7944 + adenosine 3',5'-bisphosphate  (intracellular)
   Genes: MetaCyc_GH2Y_5463_MONOMER or MetaCyc_GH2Y_3985_MONOMER

744. MNXR22557_i
   pyruvate + hydroxylamine <-> H2O + pyruvate oxime  (intracellular)

745. MNXR63914_i, EC 3.2.1.-
   alpha-lactose <-> beta-(1->6)-galactobiose  (intracellular)
   Genes: MetaCyc_GH2Y_3653_MONOMER or MetaCyc_GH2Y_3930_MONOMER

746. MNXR22800_i
   2 a biotinylated [BCCP monomer] <-> a biotinylated [BCCP dimer]  (intracellular)

747. citrate hydroxymutase (MNXR30608_i), EC 4.2.1.3
   isocitrate(3-) <-> citrate  (intracellular)
   Genes: Avi_4187
   KEGG R01324

748. 3-isopropylmalate dehydratase (MNXR6217_i), EC 4.2.1.33
   (2S)-2-isopropylmalate(2-) <-> (2R,3S)-3-isopropylmalate(2-)  (intracellular)
   Genes: Avi_4223 or Avi_9636 or Avi_4358 or Avi_9634 or MetaCyc_GH2Y_5458_MONOMER or MetaCyc_GH2Y_5459_MONOMER or MetaCyc_GH2Y_3176_MONOMER or MetaCyc_GH2Y_3283_MONOMER
   KEGG R10170

749. MNXR62606_i, EC 3.1.1.29
   H2O + Asn-tRNA(Asn) <-> 2 H(+) + L-asparagine zwitterion + tRNA(Asn)  (intracellular)
   Genes: MetaCyc_GH2Y_2383_MONOMER

750. MNXR61873_i, EC 3.1.1.29
   H2O + N-substituted aminoacyl-tRNA <-> an N-substituted amino acid + polynucleotide  (intracellular)
   Genes: MetaCyc_GH2Y_2383_MONOMER

751. L-Leucyl-tRNA:protein leucyltransferase (MNXR59540_i), EC 2.3.2.6
   Leu-tRNA(Leu) + protein polypeptide chain <-> L-leucyl-protein + polynucleotide  (intracellular)
   Genes: MetaCyc_GH2Y_1350_MONOMER
   KEGG R03813

752. MNXR63918_i, EC 3.1.2.-
   H2O + 3-trans,5-cis-tetradecadienoyl-CoA <-> H(+) + CoA + 3-trans,5-cis-tetradecadienoate  (intracellular)
   Genes: MetaCyc_GH2Y_3187_MONOMER

753. MNXR48354_i, EC 5.4.99.12
   a tRNA pseudouridine38-40 <-> a tRNA uridine38-40  (intracellular)
   Genes: MetaCyc_GH2Y_144_MONOMER or MetaCyc_GH2Y_429_MONOMER

754. MNXR61929_i, EC 4.1.99.3
   cyclobutadipyrimidine <-> DNA-Adjacent-Pyrimidines  (intracellular)
   Genes: MetaCyc_GH2Y_1421_MONOMER

755. MNXR21029_i, EC 4.1.99.13
   (6-4) photoproduct (in DNA) <-> DNA-Adjacent-Pyrimidines  (intracellular)
   Genes: MetaCyc_GH2Y_1421_MONOMER

756. MNXR24190_i, EC 6.5.1.-
   a 3' half-tRNA molecule with a hydroxyl on its 5' end <-> a ligated tRNA  (intracellular)
   Genes: MetaCyc_GH2Y_3141_MONOMER

757. RXN-13908
   10-formyltetrahydrofolate-4a-carbinolamine: C20H21N7O8 <-> q-10-formyldihydrofolate: C20H19N7O7 + H2O  (intracellular)
   Genes: MetaCyc_GH2Y_3140_MONOMER

758. MNXR10991_i, EC 3.5.2.2
   H(+) + N-carbamoylglycine <-> hydantoin + H2O  (intracellular)
   Genes: MetaCyc_GH2Y_3626_MONOMER

759. MNXR63873_i, EC 2.7.7.-
   single-stranded DNA <-> a short RNA Segment  (intracellular)
   Genes: MetaCyc_GH2Y_2326_MONOMER

760. MNXR24139_i, EC 3.2.2.23
   an AP(apurinic or apyrimidinic) site created by glycosylic bond cleavage <-> a damaged DNA (purine or pyrimidine)  (intracellular)
   Genes: MetaCyc_GH2Y_311_MONOMER

761. MNXR63919_i
   3-trans,5-cis-tetradecadienoyl-CoA <-> 2-trans,5-cis-tetradecadienoyl-CoA  (intracellular)

762. MNXR24269_i
   H2O + 2-trans,5-cis-tetradecadienoyl-CoA <-> 3-hydroxy-5-cis-tetradecenoyl-CoA  (intracellular)
   Genes: MetaCyc_GH2Y_4925_MONOMER or MetaCyc_GH2Y_472_MONOMER or MetaCyc_GH2Y_756_MONOMER or MetaCyc_GH2Y_1908_MONOMER

763. MNXR24228_i, EC 3.5.1.28
   GlcNAc-1,6-anhMurNAc-L-Ala-γ-D-Glu-DAP-D-Ala + H2O <-> N-acetyl-β-D-glucosamine(anhydrous)-N-acetylmuramate + L-alanyl-gamma-D-glutamyl-meso-diaminopimelate-D-alanine  (intracellular)
   Genes: MetaCyc_GH2Y_1358_MONOMER or MetaCyc_GH2Y_2188_MONOMER

764. MNXR63890_i, EC 3.2.1.52
   N-acetyl-beta-D-glucosamine + 1,6-anhydro-N-acetyl-beta-muramate <-> N-acetyl-β-D-glucosamine(anhydrous)-N-acetylmuramate + H2O  (intracellular)
   Genes: MetaCyc_GH2Y_4355_MONOMER

765. MNXR20666_i, EC 3.1.3.48
   H2O + a protein-L-tyrosine phosphate <-> a [protein]-L-tyrosine + phosphate  (intracellular)
   Genes: MetaCyc_GH2Y_299_MONOMER

766. MNXR24435_i, EC 3.1.3.12
   trehalose-cis-keto-mono-mycolate + phosphate <-> 6-O-cis-keto-mycolyl-trehalose-6-phosphate + H2O  (intracellular)
   Genes: MetaCyc_GH2Y_296_MONOMER

767. MNXR20037_i, EC 5.3.3.14
   a cis-Δ3-decenoyl-[acp] <-> a trans-Δ2-decenoyl-[acp]  (intracellular)

768. MNXR24432_i, EC 3.1.3.12
   alpha,alpha'-trehalose 6-mycolate + phosphate <-> 6-O-mycolyl-trehalose-6-phosphate + H2O  (intracellular)
   Genes: MetaCyc_GH2Y_296_MONOMER

769. MNXR24436_i, EC 3.1.3.12
   trehalose-trans-keto-mono-mycolate + phosphate <-> 6-O-trans-keto-mycolyl-trehalose-6-phosphate + H2O  (intracellular)
   Genes: MetaCyc_GH2Y_296_MONOMER

770. MNXR24433_i, EC 3.1.3.12
   trehalose-cis-methoxy-mono-mycolate + phosphate <-> 6-O-cis-methoxy-mycolyl-trehalose-6-phosphate + H2O  (intracellular)
   Genes: MetaCyc_GH2Y_296_MONOMER

771. MNXR24434_i, EC 3.1.3.12
   trehalose-trans-methoxy-mono-mycolate + phosphate <-> 6-O-trans-methoxy-mycolyl-trehalose-6-phosphate + H2O  (intracellular)
   Genes: MetaCyc_GH2Y_296_MONOMER

772. MNXR61714_i, EC 3.2.1.55
   H2O + a (1->5)-α-L-arabinan oligosaccharide <-> beta-L-arabinofuranose  (intracellular)
   Genes: MetaCyc_GH2Y_3900_MONOMER

773. ATP:D-hexose 6-phosphotransferase (MNXR11794_i), EC 2.7.1.1
   H(+) + D-hexose 6-phosphate + ADP <-> D-hexose + ATP  (intracellular)
   Genes: MetaCyc_GH2Y_3590_MONOMER or MetaCyc_GH2Y_194_MONOMER
   KEGG R02848

774. MNXR56429_i, EC 3.1.3.3
   H(+) + serine zwitterion + phosphate <-> H(+) + O-phosphonatooxyserine(2-) + H2O  (intracellular)
   Genes: MetaCyc_GH2Y_3745_MONOMER or MetaCyc_GH2Y_630_MONOMER or MetaCyc_GH2Y_852_MONOMER or MetaCyc_GH2Y_2115_MONOMER

775. MNXR62032_i, EC 5.1.99.1
   (S)-methylmalonyl-CoA <-> (R)-methylmalonyl-CoA  (intracellular)

776. MNXR19809_i, EC 3.2.1.99
   a (1->5)-α-L-arabinan oligosaccharide <-> an L-arabinan + H2O  (intracellular)

777. MNXR63859_i, EC 3.1.11.5
   double-stranded DNA <-> a 5'-phosphooligonucleotide  (intracellular)
   Genes: MetaCyc_GH2Y_2106_MONOMER

778. MNXR22144_i, EC 3.1.1.32
   H2O + 1-palmitoyl-2-linoleoyl-phosphatidylcholine <-> H(+) + palmitate + 2-18:2(9Z,12Z)-lysophosphatidylcholine  (intracellular)
   Genes: MetaCyc_GH2Y_4823_MONOMER

779. MNXR63743_i
   L-5-benzyl-hydantoin <-> D-5-benzyl-hydantoin  (intracellular)
   Genes: MetaCyc_GH2Y_4378_MONOMER

780. MNXR24256_i, EC 5.1.3.-, 5.1.3.n3
   beta-L-rhamnopyranose <-> alpha-L-rhamnopyranose  (intracellular)
   Genes: MetaCyc_GH2Y_4374_MONOMER

781. MNXR24324_i, EC 3.1.13.1
   AMP + RNase II substrate with no poly-A tail <-> RNase II poly-A substrate mRNA  (intracellular)
   Genes: MetaCyc_GH2Y_2205_MONOMER or MetaCyc_GH2Y_3007_MONOMER

782. MNXR20792_i
   (S)-4,5-dihydroxypentane-2,3-dione <-> (2S,4S)-2-methyl-2,4-dihydroxydihydrofuran-3-one  (intracellular)

783. MNXR20794_i
   H2O + (2S,4S)-2-methyl-2,4-dihydroxydihydrofuran-3-one <-> (2S,4S)-2-methyl-2,3,3,4-tetrahydroxytetrahydrofuran  (intracellular)

784. MNXR62415_i, EC 3.2.1.52
   H2O + an N-acetyl-D-galactosalaminyl-[glycoprotein] <-> Polysaccharide + N-acetyl-beta-D-galactosamine  (intracellular)
   Genes: MetaCyc_GH2Y_4355_MONOMER

785. MNXR63002_i
   2-Hydroxy-2,4-pentadienoate <-> (3Z)-2-oxopent-3-enoate  (intracellular)

786. MNXR24096_i, EC 1.14.13.105
   H(+) + 3-isopropenyl-6-oxoheptanoate <-> 7-hydroxy-4-isopropenyl-7-methyloxepan-2-one  (intracellular)

787. MNXR61609_i, EC 2.7.1.156
   H(+) + a purine diphosphate + adenosylcobinamide phosphate(1-) <-> a purine triphosphate + adenosylcobinamide  (intracellular)
   Genes: MetaCyc_GH2Y_1988_MONOMER

788. MNXR62124_i
   (S)-4,5-dihydroxypentane-2,3-dione <-> (2R,4S)-2-methyl-2,4-dihydroxydihydrofuran-3-one  (intracellular)

789. MNXR62125_i
   H2O + (2R,4S)-2-methyl-2,4-dihydroxydihydrofuran-3-one <-> (2R,4S)-2-methyltetrahydrofuran-2,3,3,4-tetrol  (intracellular)

790. MNXR62645_i, EC 3.2.1.52
   H2O + beta-D-GlcpNAc-(1->4)-beta-D-GlcpNAc-(1->4)-beta-D-GlcpNAc <-> N-acetyl-D-glucosamine + N,N'-diacetylchitobiose  (intracellular)
   Genes: MetaCyc_GH2Y_4355_MONOMER

791. MNXR63184_i
   2-acylglycerol <-> a monoacylglycerol  (intracellular)

792. MNXR62102_i, EC 2.5.1.17
   ATP + cob(I)yrinate a,c-diamide <-> adenosylcob(III)yrinate a,c-diamide + triphosphate(4-)  (intracellular)
   Genes: MetaCyc_GH2Y_1985_MONOMER

793. MNXR49556_i
   an epoxyqueuosine34 in tRNA <-> queuosine at position 34 of a tRNA  (intracellular)
   Genes: MetaCyc_GH2Y_270_MONOMER

794. MNXR20475_i, EC 2.7.1.95
   H(+) + a kanamycin-3-phosphate + ADP <-> kanamycins + ATP  (intracellular)
   Genes: MetaCyc_GH2Y_4599_MONOMER or MetaCyc_GH2Y_768_MONOMER or MetaCyc_GH2Y_2996_MONOMER

795. MNXR49336_i, EC 5.2.1.8
   peptidylproline (ω = 180) <-> peptidylproline (ω = 0)  (intracellular)
   Genes: MetaCyc_GH2Y_1829_MONOMER or MetaCyc_GH2Y_1830_MONOMER or MetaCyc_GH2Y_1925_MONOMER or MetaCyc_GH2Y_2989_MONOMER

796. MNXR61880_i, EC 2.3.2.8
   protein polypeptide chain + Arg-tRNA(Arg) <-> tRNA(Arg) + a [protein]-L-arginine  (intracellular)
   Genes: MetaCyc_GH2Y_1212_MONOMER

797. MNXR19906_i, EC 3.4.21.88
   cleaved repressor LexA <-> repressor LexA  (intracellular)
   Genes: MetaCyc_GH2Y_1922_MONOMER

798. ATP:protein phosphotransferase (MNXR59119_i), EC 2.7.1.13, 2.7.11.1, 2.7.11.10, 2.7.11.11, 2.7.11.12, 2.7.11.13, 2.7.11.17, 2.7.11.21, 2.7.11.22, 2.7.11.24, 2.7.11.25, 2.7.11.30, 2.7.11.8, 2.7.11.9, 2.7.12.1, 2.7.12.2
   ATP + protein polypeptide chain <-> a phosphoprotein + ADP  (intracellular)
   Genes: MetaCyc_GH2Y_3816_MONOMER or MetaCyc_GH2Y_2956_MONOMER or MetaCyc_GH2Y_4181_MONOMER or MetaCyc_GH2Y_488_MONOMER
   KEGG R00162

799. MNXR49145_i, EC 5.1.3.17
   [heparan-sulfate]-β-D-glucuronate <-> [heparan-sulfate]-α-L-iduronate  (intracellular)
   Genes: MetaCyc_GH2Y_2943_MONOMER

800. D-5-monosubstituted-hydantoin racemase (MNXR24014_i), EC 5.1.99.5
   a D-5-monosubstituted hydantoin <-> an L-5-monosubstituted hydantoin  (intracellular)
   Genes: MetaCyc_GH2Y_4378_MONOMER
   KEGG R09704

801. MNXR21669_i, EC 4.2.1.-
   H2O + 5-chloro-4-hydroxy-2-oxopentanoate <-> 5-chloro-5-deoxy-D-ribonate  (intracellular)
   Genes: MetaCyc_GH2Y_3360_MONOMER or MetaCyc_GH2Y_1804_MONOMER or MetaCyc_GH2Y_2931_MONOMER

802. MNXR21943_i
   H2O + (9Z,12Z)-15,16-epoxyoctadeca-9,12-dienoate <-> (9Z,12Z)-15,16-dihydroxyoctadeca-9,12-dienoate  (intracellular)
   Genes: MetaCyc_GH2Y_5339_MONOMER

803. MNXR2850_i, EC 5.3.1.12
   D-galacturonate <-> D-tagaturonate  (intracellular)
   Genes: MetaCyc_GH2Y_2917_MONOMER or MetaCyc_GH2Y_2923_MONOMER

804. MNXR21944_i
   (12Z,15Z)-9,10-epoxyoctadeca-12,15-dienoate + H2O <-> (12Z,15Z)-9,10-dihydroxyoctadeca-12,15-dienoate  (intracellular)
   Genes: MetaCyc_GH2Y_5339_MONOMER

805. MNXR21945_i
   H2O + (9Z,15Z)-12,13-epoxy-octadeca-9,15-dienoate <-> (9Z,15Z)-12,13-dihydroxyoctadeca-9,15-dienoate  (intracellular)
   Genes: MetaCyc_GH2Y_5339_MONOMER

806. MNXR20028_i, EC 4.2.99.18
   a 3'-terminal unsaturated sugar + a 5'-phosphopolynucleotide <-> a DNA containing abasic site  (intracellular)
   Genes: MetaCyc_GH2Y_2876_MONOMER

807. MNXR5372_i, EC 2.7.1.17
   H(+) + D-xylulose 5-phosphate(2-) + ADP <-> ATP + D-xylulose  (intracellular)
   Genes: MetaCyc_GH2Y_3502_MONOMER or MetaCyc_GH2Y_2869_MONOMER

808. MNXR32942_i, EC 5.3.1.5
   aldehydo-D-xylose <-> D-xylulose  (intracellular)
   Genes: MetaCyc_GH2Y_4677_MONOMER or MetaCyc_GH2Y_2868_MONOMER

809. MNXR63637_i, EC 2.6.1.-
   H(+) + an aminated amine donor + vanillin <-> vanillylamine + a deaminated amine donor  (intracellular)
   Genes: MetaCyc_GH2Y_1068_MONOMER

810. MNXR62778_i
   H(+) + H2O + N-methylmyosmine <-> H(+) + pseudooxynicotine  (intracellular)

811. RXN-14006
   S-methyl-5-thio-D-ribulose 1-phosphate(2-) <-> 1-methylthio-xylulose 5-phosphate: C6H11O7PS  (intracellular)

812. MNXR61838_i, EC 5.99.1.3
   ATP + double-stranded DNA <-> a negatively supercoiled DNA + ADP + phosphate  (intracellular)
   Genes: MetaCyc_GH2Y_4843_MONOMER or MetaCyc_GH2Y_12_MONOMER or MetaCyc_GH2Y_1782_MONOMER

813. MNXR20040_i, EC 5.99.1.2
   a negatively supercoiled DNA <-> a relaxed DNA  (intracellular)
   Genes: MetaCyc_GH2Y_4606_MONOMER or MetaCyc_GH2Y_4843_MONOMER or MetaCyc_GH2Y_1208_MONOMER or MetaCyc_GH2Y_1328_MONOMER or MetaCyc_GH2Y_1673_MONOMER

814. MNXR36969_i, EC 4.2.2.12
   an oligosaccharide with 4-deoxy-α-L-threo-hex-4-enuronosyl end + β-D-Man-4,6-pyruvate <-> xanthan  (intracellular)
   Genes: MetaCyc_GH2Y_961_MONOMER

815. MNXR63871_i
   ADP + single-stranded DNA + phosphate <-> a supercoiled duplex DNA + ATP  (intracellular)
   Genes: MetaCyc_GH2Y_5402_MONOMER or MetaCyc_GH2Y_5290_MONOMER or MetaCyc_GH2Y_4989_MONOMER or MetaCyc_GH2Y_4991_MONOMER or MetaCyc_GH2Y_4213_MONOMER or MetaCyc_GH2Y_47_MONOMER or MetaCyc_GH2Y_1147_MONOMER or MetaCyc_GH2Y_1765_MONOMER

816. MNXR21745_i, EC 5.4.99.24
   a 23S rRNA pseudouridine955/2504/2580 <-> a 23S rRNA uridine955/2504/2580  (intracellular)
   Genes: MetaCyc_GH2Y_1694_MONOMER

817. MNXR62226_i, EC 4.1.2.25
   glycolaldehyde + 2-amino-6-(hydroxymethyl)-7,8-dihydropteridin-4-ol <-> 7,8-dihydromonapterin  (intracellular)
   Genes: MetaCyc_GH2Y_1686_MONOMER

818. MNXR24217_i, EC 3.2.1.-
   a peptidoglycan polymer <-> a peptidoglycan polymer with GlcNAc end + a peptidoglycan polymer with 1,6-anhydromuropeptide end  (intracellular)
   Genes: MetaCyc_GH2Y_133_MONOMER or MetaCyc_GH2Y_1736_MONOMER or MetaCyc_GH2Y_2192_MONOMER or MetaCyc_GH2Y_2197_MONOMER or MetaCyc_GH2Y_2268_MONOMER or MetaCyc_GH2Y_2294_MONOMER or MetaCyc_GH2Y_2787_MONOMER

819. MNXR4586_i, EC 2.7.1.16, 2.7.1.47
   H(+) + D-ribulose 5-phosphate(2-) + ADP <-> ATP + D-ribulose  (intracellular)
   Genes: MetaCyc_GH2Y_4686_MONOMER

820. Spermidine:putrescine 4-aminobutyltransferase (propane-1,3-diamine-forming) (MNXR8129_i), EC 2.5.1.44, 2.5.1.45
   putrescine + spermidine(3+) <-> sym-homospermidinium(3+) + propane-1,3-diamine  (intracellular)
   Genes: MetaCyc_GH2Y_2772_MONOMER
   KEGG R01919

821. MNXR23552_i
   (Z)-but-2-ene-1,2,3-tricarboxylate <-> trans-2-methylaconitate  (intracellular)

822. MNXR2316_i, EC 6.3.3.2
   (6R)-5,10-methenyltetrahydrofolate + ADP + phosphate <-> (6S)-5-formyltetrahydrofolate(2-) + ATP  (intracellular)
   Genes: MetaCyc_GH2Y_2732_MONOMER

823. MNXR19655_i, EC 3.1.22.4
   DNA combined with exogenous DNA to form a recombinational junction <-> resolution of recombinational junction formation of two intact strands  (intracellular)
   Genes: MetaCyc_GH2Y_2701_MONOMER

824. MNXR9339_i, EC 3.1.3.73
   H2O + adenosylcobalamin 5'-phosphate <-> adenosylcobalamin + phosphate  (intracellular)

825. MNXR9199_i, EC 5.4.99.22
   a pseudouridine2605 in 23S rRNA <-> a 23S rRNA uridine2605  (intracellular)
   Genes: MetaCyc_GH2Y_699_MONOMER

826. MNXR20567_i, EC 2.7.1.59
   H(+) + N-acetyl-D-glucosamine 6-phosphate + ADP <-> N-acetyl-beta-D-glucosamine + ATP  (intracellular)
   Genes: MetaCyc_GH2Y_4340_MONOMER

827. MNXR21744_i, EC 5.4.99.23
   a 23S rRNA pseudouridine1911/1915/1917 <-> a 23S rRNA uridine1911/1915/1917  (intracellular)
   Genes: MetaCyc_GH2Y_2645_MONOMER

828. MNXR24149_i, EC 3.5.2.-
   H2O + phenylhydantoin <-> corresponding carbamoyl amino acid  (intracellular)
   Genes: MetaCyc_GH2Y_2580_MONOMER

829. MNXR24194_i, EC 5.99.1.-
   a DNA segment <-> a DNA segment in reverse orientation  (intracellular)
   Genes: MetaCyc_GH2Y_5186_MONOMER or MetaCyc_GH2Y_5006_MONOMER or MetaCyc_GH2Y_5008_MONOMER or MetaCyc_GH2Y_5110_MONOMER or MetaCyc_GH2Y_5112_MONOMER or MetaCyc_GH2Y_5113_MONOMER or MetaCyc_GH2Y_5114_MONOMER or MetaCyc_GH2Y_1919_MONOMER or MetaCyc_GH2Y_2567_MONOMER

830. MNXR24206_i, EC 2.7.7.-
   an insertion sequence element IS30 <-> an insertion sequence IS30 with integrated transposon  (intracellular)
   Genes: MetaCyc_GH2Y_5507_MONOMER or MetaCyc_GH2Y_5508_MONOMER or MetaCyc_GH2Y_5509_MONOMER or MetaCyc_GH2Y_5510_MONOMER or MetaCyc_GH2Y_5552_MONOMER or MetaCyc_GH2Y_5446_MONOMER or MetaCyc_GH2Y_5448_MONOMER or MetaCyc_GH2Y_5449_MONOMER or MetaCyc_GH2Y_5451_MONOMER or MetaCyc_GH2Y_5452_MONOMER or MetaCyc_GH2Y_5185_MONOMER or MetaCyc_GH2Y_5197_MONOMER or MetaCyc_GH2Y_5199_MONOMER or MetaCyc_GH2Y_5216_MONOMER or MetaCyc_GH2Y_5225_MONOMER or MetaCyc_GH2Y_5248_MONOMER or MetaCyc_GH2Y_5249_MONOMER or MetaCyc_GH2Y_5266_MONOMER or MetaCyc_GH2Y_5267_MONOMER or MetaCyc_GH2Y_5268_MONOMER or MetaCyc_GH2Y_5324_MONOMER or MetaCyc_GH2Y_5335_MONOMER or MetaCyc_GH2Y_5353_MONOMER or MetaCyc_GH2Y_4943_MONOMER or MetaCyc_GH2Y_4944_MONOMER or MetaCyc_GH2Y_4950_MONOMER or MetaCyc_GH2Y_4962_MONOMER or MetaCyc_GH2Y_4966_MONOMER or MetaCyc_GH2Y_4973_MONOMER or MetaCyc_GH2Y_4980_MONOMER or MetaCyc_GH2Y_4982_MONOMER or MetaCyc_GH2Y_4990_MONOMER or MetaCyc_GH2Y_5001_MONOMER or MetaCyc_GH2Y_5002_MONOMER or MetaCyc_GH2Y_5065_MONOMER or MetaCyc_GH2Y_5089_MONOMER or MetaCyc_GH2Y_5090_MONOMER or MetaCyc_GH2Y_5094_MONOMER or MetaCyc_GH2Y_5095_MONOMER or MetaCyc_GH2Y_5102_MONOMER or MetaCyc_GH2Y_5103_MONOMER or MetaCyc_GH2Y_5107_MONOMER or MetaCyc_GH2Y_5108_MONOMER or MetaCyc_GH2Y_5111_MONOMER or MetaCyc_GH2Y_5121_MONOMER or MetaCyc_GH2Y_5126_MONOMER or MetaCyc_GH2Y_5135_MONOMER or MetaCyc_GH2Y_4426_MONOMER or MetaCyc_GH2Y_4427_MONOMER or MetaCyc_GH2Y_4428_MONOMER or MetaCyc_GH2Y_4429_MONOMER or MetaCyc_GH2Y_4450_MONOMER or MetaCyc_GH2Y_4460_MONOMER or MetaCyc_GH2Y_4468_MONOMER or MetaCyc_GH2Y_4469_MONOMER or MetaCyc_GH2Y_4482_MONOMER or MetaCyc_GH2Y_4483_MONOMER or MetaCyc_GH2Y_4484_MONOMER or MetaCyc_GH2Y_4503_MONOMER or MetaCyc_GH2Y_4509_MONOMER or MetaCyc_GH2Y_4576_MONOMER or MetaCyc_GH2Y_4596_MONOMER or MetaCyc_GH2Y_4641_MONOMER or MetaCyc_GH2Y_4759_MONOMER or MetaCyc_GH2Y_4779_MONOMER or MetaCyc_GH2Y_4789_MONOMER or MetaCyc_GH2Y_4810_MONOMER or MetaCyc_GH2Y_4829_MONOMER or MetaCyc_GH2Y_4908_MONOMER or MetaCyc_GH2Y_4909_MONOMER or MetaCyc_GH2Y_4920_MONOMER or MetaCyc_GH2Y_436_MONOMER or MetaCyc_GH2Y_448_MONOMER or MetaCyc_GH2Y_449_MONOMER or MetaCyc_GH2Y_513_MONOMER or MetaCyc_GH2Y_540_MONOMER or MetaCyc_GH2Y_541_MONOMER or MetaCyc_GH2Y_542_MONOMER or MetaCyc_GH2Y_545_MONOMER or MetaCyc_GH2Y_546_MONOMER or MetaCyc_GH2Y_884_MONOMER or MetaCyc_GH2Y_885_MONOMER or MetaCyc_GH2Y_1507_MONOMER or MetaCyc_GH2Y_2072_MONOMER or MetaCyc_GH2Y_2073_MONOMER or MetaCyc_GH2Y_2276_MONOMER or MetaCyc_GH2Y_2299_MONOMER or MetaCyc_GH2Y_2543_MONOMER

831. MNXR62109_i, EC 3.7.1.-
   H(+) + 5-dehydro-2-deoxy-D-gluconate <-> H(+) + 3D-3,5/4-trihydroxycyclohexane-1,2-dione + H2O  (intracellular)

832. MNXR56795_i, EC 4.2.1.44
   H(+) + 3D-3,5/4-trihydroxycyclohexane-1,2-dione + H2O <-> 2D-2,3,5/4,6-pentahydroxycyclohexanone  (intracellular)
   Genes: MetaCyc_GH2Y_70_MONOMER

833. MNXR61477_i, EC 3.8.1.10, 3.8.1.2
   H2O + an (S)-2-haloacid <-> (R)-2-hydroxyacid + halide  (intracellular)
   Genes: MetaCyc_GH2Y_3865_MONOMER or MetaCyc_GH2Y_3868_MONOMER

834. MNXR36757_i, EC 3.8.1.11
   H2O + an (R)-2-haloacid <-> (R)-2-hydroxyacid + halide  (intracellular)
   Genes: MetaCyc_GH2Y_3865_MONOMER

835. MNXR61824_i, EC 3.8.1.11
   H2O + an (S)-2-haloacid <-> a (2S)-2-hydroxycarboxylate + halide  (intracellular)
   Genes: MetaCyc_GH2Y_3865_MONOMER

836. MNXR36960_i, EC 3.8.1.10, 3.8.1.9
   H2O + an (R)-2-haloacid <-> a (2S)-2-hydroxycarboxylate + halide  (intracellular)
   Genes: MetaCyc_GH2Y_3865_MONOMER

837. ATP:1,6-anhydro-N-acetylmuramate 6-phosphotransferase (MNXR726_i), EC 2.7.1.170
   H2O + 1,6-anhydro-N-acetyl-beta-muramate + ATP <-> H(+) + N-acetyl-beta-muramate 6-phosphate + ADP  (intracellular)
   Genes: MetaCyc_GH2Y_1536_MONOMER
   KEGG R09640

838. 2-O-(6-phospho-alpha-D-mannosyl)-D-glycerate 6-phosphomannohydrolase (MNXR3428_i), EC 3.2.1.170
   H2O + 2-O-(6-phospho-alpha-D-mannosyl)-D-glycerate <-> D-glycerate + D-mannopyranose 6-phosphate(2-)  (intracellular)
   Genes: MetaCyc_GH2Y_3789_MONOMER
   KEGG R09645

839. MNXR11325_i, EC 2.7.8.26
   H(+) + GMP(3-) + adenosylcobalamin 5'-phosphate <-> adenosylcobinamide-GDP + alpha-ribazole 5'-phosphate(2-)  (intracellular)
   Genes: MetaCyc_GH2Y_1512_MONOMER

840. MNXR22021_i, EC 3.1.1.1
   H2O + salicyl-6-hydroxy-2-cyclohexene-on-oyl <-> H(+) + salicyl alcohol + 6-hydroxy-2-cyclohexen-one-carboxylate  (intracellular)
   Genes: MetaCyc_GH2Y_4582_MONOMER or MetaCyc_GH2Y_3750_MONOMER or MetaCyc_GH2Y_441_MONOMER

841. MNXR22022_i, EC 3.1.1.1
   H2O + benzyl-6-hydroxy-2-cyclohexene-on-oyl <-> H(+) + benzyl alcohol + 6-hydroxy-2-cyclohexen-one-carboxylate  (intracellular)
   Genes: MetaCyc_GH2Y_4582_MONOMER or MetaCyc_GH2Y_3750_MONOMER or MetaCyc_GH2Y_441_MONOMER

842. MNXR9565_i, EC 1.14.11.34
   H(+) + H2O + guanidine + (S)-1-pyrroline-5-carboxylate <-> H(+) + N(omega)-hydroxyarginine  (intracellular)

843. BIOMASS_REACTION
   glycine + L-tyrosine zwitterion + L-aspartate(1-) + L-lysinium(1+) + L-threonine zwitterion + L-isoleucine zwitterion + L-leucine zwitterion + L-valine zwitterion + L-argininium(1+) + L-asparagine zwitterion + glutamate(1-) + L-glutamine zwitterion + L-proline + L-histidine zwitterion + L-alanine zwitterion + L-serine + L-cysteine zwitterion + L-methionine zwitterion + L-phenylalanine + L-tryptophan zwitterion + AMP + GMP(3-) + CMP + UMP(2-) + dAMP + dGMP(2-) + dCMP(2-) + dTMP + glycogen + ATP -> ADP + phosphate + biomass  (biomass)

844. MNXR19827_i, EC 3.4.11.-, 3.4.11.2, 3.4.21.-
   polypeptide <-> 2 polypeptide  (intracellular)
   Genes: MetaCyc_GH2Y_1652_MONOMER or MetaCyc_GH2Y_1860_MONOMER or MetaCyc_GH2Y_2117_MONOMER or MetaCyc_GH2Y_1044_MONOMER

845. MNXR20341_i, EC 3.6.1.11
   H2O + long chain polyphosphate <-> long chain polyphosphate + phosphate  (intracellular)
   Genes: MetaCyc_GH2Y_683_MONOMER or MetaCyc_GH2Y_1196_MONOMER

846. MNXR20651_i, EC 2.7.4.1
   ATP + long chain polyphosphate <-> long chain polyphosphate + ADP  (intracellular)
   Genes: MetaCyc_GH2Y_1195_MONOMER

847. MNXR19759_i, EC 3.2.1.26
   beta-D-fructofuranose + beta-D-glucose 6-phosphate(2-) <-> sucrose 6(F)-phosphate(2-) + H2O  (intracellular)
   Genes: MetaCyc_GH2Y_2567_MONOMER

848. MNXR63848_i, EC 3.2.1.26
   H2O + beta-D-fructofuranoside <-> beta-D-fructofuranose + beta-D-fructofuranoside  (intracellular)
   Genes: MetaCyc_GH2Y_2567_MONOMER

849. MNXR22498_i, EC 3.2.1.15
   H2O + a homogalacturonan <-> a homogalacturonan  (intracellular)
   Genes: MetaCyc_GH2Y_3946_MONOMER or MetaCyc_GH2Y_1128_MONOMER or MetaCyc_GH2Y_1492_MONOMER